Alanine and aspartate metabolism in Helicobacter pylori GAM252Bi
Subsystem of AGORA2 Helicobacter pylori GAM252Bi, a genome-scale metabolic model of Helicobacter pylori GAM252Bi, version 2.01. It holds 9 reactions and 9 genes.
Reactions are grouped by the subsystem they have in other AGORA2 strains.

reaction | equation | compartment | EC | gene rule | PMID
ALAD_L: L-alanine dehydrogenase | L-alanine + H2O + NAD+ -> H+ + NADH + Ammonium + Pyruvate | cytoplasm | 1.4.1.1 | 1159041.3.85.peg | -
ALAR: Alanine Racemase | L-alanine <-> D-alanine | cytoplasm | 5.1.1.1 | 1159041.3.214.peg | -
ALAALA: D-alanine--D-alanine ligase (EC 6.3.2.4) | 2 D-alanine + ATP -> ADP + D-Alanyl-D-alanine + H+ + phosphate | cytoplasm | 6.3.2.4 | - | -
DAAD: D-Amino acid dehydrogenase | D-alanine + FAD + H2O -> FADH2 + Ammonium + Pyruvate | cytoplasm | 1.4.99.1 | HMPREF1413_RS06275 | -
ARGSL: Argininosuccinate Lyase | N(omega)-(L-Arginino)succinate <-> L-arginine + Fumarate | cytoplasm | 4.3.2.1 | 1159041.3.477_25.peg | -
ASPNH4Li: L Aspartate ammonia ligase ADP forming, irreversible | L-aspartate + ATP + Ammonium -> ADP + L-asparagine + H+ + phosphate | cytoplasm | - | WP_001949875.1 | -
r0127: L-Asparagine Amidohydrolase / Cyanoamino Acid Metabolism / Nitrogen Metabolism Ec:3.5.1.1 Ec:3.5.1.38 | L-asparagine + H2O -> L-aspartate + Ammonium | cytoplasm | 3.5.1.38 | 1159041.3.1395_15.peg | -
ASPT: L-aspartase | L-aspartate -> Fumarate + Ammonium | cytoplasm | 4.3.1.1 | WP_001217501.1 or HMPREF1413_RS03180 | -
ASPTA: Aspartate Transaminase | 2-Oxoglutarate + L-aspartate <-> L-glutamate + Oxaloacetate | cytoplasm | 2.6.1.1 | 1159041.3.451.peg | -

Genes: 1159041.3.85.peg, 1159041.3.214.peg, 1159041.3.477_25.peg, WP_001949875.1, WP_001217501.1, HMPREF1413_RS03180, 1159041.3.451.peg, HMPREF1413_RS06275, 1159041.3.1395_15.peg